Skeletal Muscle ['T3(81360)'] (ACabbia/tissueModels-distance), a genome-scale metabolic model of an organism or community that the file does not name: subsystems with one or two reactions
The model file names no subsystems; reactions are grouped by the subsystem or pathway that their identifiers have in BiGG, VMH, KEGG or MetaCyc, so a group may be only a fragment of its pathway.

Membrane Lipid Metabolism
- 2 acetyl-CoA(4-) <=> acetoacetyl-CoA(4-) + coenzyme A(4-) in the cytoplasm. acetyl-CoA C-acetyltransferase (EC 2.3.1.9), encoded by HGNC:94.
- acetyl-CoA(4-) + ATP(4-) + hydrogencarbonate => ADP(3-) + proton + malonyl-CoA(5-) + hydrogenphosphate in the cytoplasm. acetyl-CoA carboxylase (EC 6.4.1.2), encoded by HGNC:84 or HGNC:84 or (HGNC:84 and HGNC:85) or (HGNC:84 and HGNC:85) or HGNC:84 or (HGNC:85 and HGNC:84) or (HGNC:84 and HGNC:85) or HGNC:84 or (HGNC:84 and HGNC:85) or HGNC:84.

Murein Recycling
- aldehydo-N-acetyl-D-glucosamine + ATP(4-) => N-acetyl-D-glucosamine 6-phosphate(2-) + ADP(3-) + proton in the cytoplasm. N-acetylglucosamine kinase (EC 2.7.1.59), encoded by HGNC:17174.

Aminosugars metabolism
- N-acetyl-D-glucosamine 6-phosphate(2-) <=> 2-acetamido-2-deoxy-D-glucopyranose 1-phosphate in the cytoplasm. phosphoacetylglucosamine mutase (EC 5.4.2.3), encoded by HGNC:8907.
- UDP-N-acetyl-alpha-D-glucosamine(2-) <=> UDP-N-acetyl-D-galactosamine(2-) in the cytoplasm. UDP-N-acetylglucosamine 4-epimerase (EC 5.1.3.2, 5.1.3.7), encoded by HGNC:4116.

Vitamin B2 metabolism
- FMN(3-) + water => hydrogenphosphate + riboflavin in the cytoplasm. acid phosphatase (FMN), encoded by HGNC:122 or HGNC:124 or HGNC:125 or HGNC:29609.

Heme Degradation
- 5 proton + 3 NADPH(4-) + 3 dioxygen + ferroheme b => biliverdin(2-) + carbon monoxide + iron(2+) + 3 water + 3 NADP(3-) in the cytoplasm. Heme oxygenase 1 (EC 1.14.99.3), encoded by HGNC:5013 or HGNC:5014.
- biliverdin(2-) + proton + NADPH(4-) => bilirubin(2-) + NADP(3-) in the cytoplasm. Nad(p)h biliverdin reductase (EC 1.3.1.24), encoded by HGNC:1062 or HGNC:1063.

Nucleotide Metabolism
- ATP(4-) + ammonium + UTP(4-) => ADP(3-) + CTP(4-) + 2 proton + hydrogenphosphate in the cytoplasm. CTP synthase (NH3) (EC 6.3.4.2), encoded by HGNC:2519 or HGNC:2520.

Taurine and hypotaurine metabolism
- L-cysteine + dioxygen => 3-sulfino-L-alanine(1-) + 2 proton in the cytoplasm. cysteine oxidase (EC 1.13.11.20), encoded by HGNC:1795.
- sodium(1+) [cytoplasm] + taurine [cytoplasm] <=> sodium(1+) [peroxisome] + taurine [peroxisome]. taurine transport (sodium symport) (cytosol to peroxisome), encoded by HGNC:11052.

Tetrahydrobiopterin
- 4a-hydroxytetrahydrobiopterin => 6,7-dihydrobiopterin + water in the cytoplasm. Tetrahydrobiopterin-4a-carbinolamine dehydratase, encoded by HGNC:8646.
- 6,7-dihydrobiopterin + proton + NADH(2-) => NAD(1-) + 5,6,7,8-tetrahydrobiopterin in the cytoplasm. 6,7-dihydropteridine reductase (EC 1.5.1.34), encoded by HGNC:9752.

Polyprenyl Metabolism
- 2-trans,6-trans-farnesyl diphosphate(3-) + 7 isopentenyl diphosphate(3-) => all trans Decaprenyl diphosphate + 7 diphosphate(3-) in the cytoplasm. decaprenyl synthase (EC 2.5.1.91), no gene assigned.

Proline Metabolism
- L-glutamic 5-semialdehyde => 1-pyrroline-5-carboxylate + water + proton in the mitochondrion. L-glutamate 5-semialdehyde dehydratase, reversible, mitochondrial, no gene assigned.

Glycine and Serine Metabolism
- L-serine + (6S)-5,6,7,8-tetrahydrofolate(2-) <=> glycine + water + (6R)-5,10-methylenetetrahydrofolate(2-) in the cytoplasm. glycine hydroxymethyltransferase, reversible (EC 2.1.2.1), encoded by HGNC:10850.
- ATP(4-) + D-glycerate => 2-phosphonato-D-glycerate(3-) + ADP(3-) + proton in the cytoplasm. glycerate kinase (EC 2.7.1.165, 2.7.1.31), no gene assigned.

Glyoxylate Metabolism
- glyoxylate + proton + NADPH(4-) => glycolate + NADP(3-) in the cytoplasm. Glycolate dehydrogenase (NADP) (EC 1.1.1.79), encoded by HGNC:4570.

Nitrogen metabolism
- carbon dioxide + water <=> proton + hydrogencarbonate in the cytoplasm. carboxylic acid dissociation, encoded by HGNC:1368 or HGNC:1371 or HGNC:1372 or HGNC:1373 or HGNC:1374 or HGNC:1375 or HGNC:1380 or HGNC:1381 or HGNC:1383 or HGNC:14914.

C5-Branched dibasic acid metabolism
- coenzyme A(4-) + GTP(4-) + itaconate(2-) <=> GDP(3-) + itaconyl-CoA(5-) + hydrogenphosphate in the mitochondrion. Itaconate--CoA ligase (GDP-forming), mitochondrial (EC 6.2.1.4), encoded by HGNC:11449 and HGNC:11450.
- ATP(4-) + coenzyme A(4-) + itaconate(2-) <=> ADP(3-) + itaconyl-CoA(5-) + hydrogenphosphate in the mitochondrion. Itaconate--CoA ligase (ADP-forming), mitochondrial (EC 6.2.1.5), encoded by HGNC:11448 and HGNC:11449.

Anaplerotic Reactions
- (S)-malate(2-) + NADP(3-) => carbon dioxide + NADPH(4-) + pyruvate in the cytoplasm. malic enzyme (NADP) (EC 1.1.1.40), encoded by HGNC:6983.
- water + diphosphate(3-) => proton + 2 hydrogenphosphate in the cytoplasm. inorganic diphosphatase (EC 3.6.1.1), encoded by HGNC:30042 or HGNC:9226.

Methionine Metabolism
- 5-methyltetrahydrofolate(2-) + L-homocysteine => proton + L-methionine + (6S)-5,6,7,8-tetrahydrofolate(2-) in the cytoplasm. methionine synthase (EC 2.1.1.13), encoded by HGNC:7468.
- ATP(4-) + water + L-methionine => S-adenosyl-L-methionine + hydrogenphosphate + diphosphate(3-) in the cytoplasm. methionine adenosyltransferase (EC 2.5.1.6), encoded by HGNC:6903 or (HGNC:6904 and HGNC:6905).

Tyr, Phe, Trp Biosynthesis
- dioxygen + L-phenylalanine + 5,6,7,8-tetrahydrobiopterin => 4a-hydroxytetrahydrobiopterin + L-tyrosine in the cytoplasm. L-Phenylalanine,tetrahydrobiopterin:oxygen oxidoreductase (4-hydroxylating), encoded by HGNC:8582.

CoA Biosynthesis
- (R)-4'-phosphonatopantothenate(3-) + ATP(4-) + L-cysteine => N-[(R)-4-phosphonatopantothenoyl]-L-cysteinate(3-) + AMP(2-) + proton + diphosphate(3-) in the cytoplasm. phosphopantothenate-cysteine ligase (EC 6.3.2, 6.3.2.5), encoded by HGNC:25686.

Redox Metabolism
- hydrogen peroxide + methanol => formaldehyde + 2 water in the cytoplasm. Peroxidase (multiple substrates) (EC 1.11.1.21, 1.11.1.6, 1.11.1.7), encoded by HGNC:16753 or HGNC:3423.

Vitamin D
- cholesta-5,7-dien-3beta-ol <=> Previtamin D3 in the cytoplasm. Previtamin D3 formation, no gene assigned.
- Previtamin D3 <=> calciol in the cytoplasm. Vitamin D3 formation, no gene assigned.

VITAMIN D METABOLISM
- calcidiol + proton + NADPH(4-) + dioxygen => (24R)-24,25-dihydroxycalciol + water + NADP(3-) in the cytoplasm. RE2240 (EC 1.14.13.126), no gene assigned.
- calcidiol + proton + NADPH(4-) + dioxygen => calcitriol + water + NADP(3-) in the cytoplasm. 1-alpha hydroxylation of 25-hydroxy vitamin D, encoded by HGNC:2606.

LINOLEATE METABOLISM
- vernolic acid + water <=> 12,13-hydroxyoctadec-9(Z)-enoate in the endoplasmic reticulum. RE3258, encoded by HGNC:3401.
- 9(10)-EpOME + water <=> 9,10-hydroxyoctadec-12(Z)-enoate in the endoplasmic reticulum. RE3259 (EC 3.3.2.-), encoded by HGNC:3401.

Alternate Carbon and Nitrogen source, Dipeptide Metabolism
- water + Leucylleucine <=> 2 L-leucine in the cytoplasm. hydrolysis of Leucylleucine in the small intestine for cellular uptake (EC 3.4.13), encoded by HGNC:18449.

Porphyrin and chlorophyll metabolism
- 4 iron(2+) + 4 proton + dioxygen => 4 iron(3+) + 2 water in the cytoplasm. ferroxidase (EC 1.16.3.1), encoded by HGNC:4866.

Transport, Glycosomal
- hydrogenphosphate [cytoplasm] <=> hydrogenphosphate [peroxisome]. Phosphate transporter, peroxisome, no gene assigned.

D-Alanine metabolism
- proton [cytoplasm] + pyruvate [cytoplasm] <=> proton [peroxisome] + pyruvate [peroxisome]. pyruvate peroxisomal transport via proton symport, encoded by HGNC:10922 or HGNC:10928.